Pathway: Nitrogen cycle - Serratia sp. NGAS9
KEGG pathway sern01310
Organism: Serratia sp. NGAS9 (Prokaryotes > Bacteria > Enterobacteria > Serratia)
Projected from a reference pathway through KEGG orthologs, so not all of it need apply to this organism.
Only part of this genome's gene assignments is listed here.
Class: Pathway map

This map is essentially the same as map00910 Nitrogen metabolism, but an emphasis here is how chemical compounds are transformed as a biogeochemical cycle and how different microorganisms are involved in specific transformation processes represented by KEGG module M numbers. They include: nitrogen fixation of converting atmospheric nitrogen to ammonia by diazotrophs, such as Rhizobium and Klebsiella, nitrification or oxidation of ammonia to nitrite and nitrate by denitrifying bacteria, such as Nitrosospira, denitrification or reduction of nitrate ultimately to molecular nitrogen by denitrifying bacteria, such as Pseudomonas, dissimilatory nitrate reduction from nitrate to ammonia by many bacteria including Enterobacteria, and annamox or anaerobic ammonium oxidation for conversion of nitrite and ammonium ion directly to molecular nitrogen by certain Planctomycetota. In the nitrogen cycle, eukaryotes are involved only in the energy-consuming assimilatory nitrate reduction. More details of organism groups responsible for each transformation step can be viewed from Taxonomy mapping.

## Dissimilatory nitrate reduction, nitrate => ammonia (module M00530, complete in this genome)
1) Nitrate => Nitrite. Nitrite + Acceptor + H2O <=> Nitrate + Reduced acceptor (R00798, EC 1.7.99.-). Catalysed by nitrate reductase / nitrite oxidoreductase, beta subunit: narH (GUC32_14195); nitrate reductase gamma subunit: narI (GUC32_14185). Alternatively: Nitrate + Hydroquinone <=> Nitrite + Quinone + H2O (R09497, EC 1.7.5.1). Catalysed by nitrate reductase / nitrite oxidoreductase, beta subunit: narH; nitrate reductase gamma subunit: narI.
2) Nitrite => Ammonia. Ammonia + 3 NAD+ + 2 H2O <=> Nitrite + 3 NADH + 3 H+ (R00787, EC 1.7.1.15). Catalysed by nitrite reductase (NADH) large subunit: nirB (GUC32_22740); nitrite reductase (NADH) small subunit: nirD (GUC32_22745).

## Modules complete in this genome
  Dissimilatory nitrate reduction, nitrate => ammonia (M00530)
